Pyruvate metabolism in an organism or community that the file does not name
Subsystem of 1496.5987.PATRIC.KEGGprot.bhi (csbl/cdifficile_diet_interactions), a genome-scale metabolic model of an organism or community that the file does not name. It holds 9 reactions and 26 genes.
The model file names no subsystems; reactions are grouped by the subsystem or pathway that their identifiers have in BiGG, VMH, KEGG or MetaCyc, so a group may be only a fragment of its pathway.
Gene identifiers with a prefix, such as paej:H70737_11670, appear to be sequence matches in KEGG and can belong to other species.

- (R)-S-Lactoylglutathione + H2O ⇌ GSH + D-Lactate + H+ in the cytosol. Glyoxalase Ii (EC 3.1.2.6), encoded by paej:H70737_11670 or cdf:CD630_27420 or aaq:AOC05_04190 or roc:HF520_14930 or mett:CIT01_07950 or hals:D7D81_11320 or ckl:CKL_3322 or cno:NT01CX_1846 or cck:Ccar_10345 or haxi:HAALTHF_35130n or asul:DFR86_10350.
- (R)-S-Lactoylglutathione ⇌ GSH + 2-Oxopropanal in the cytosol. (R)-S-Lactoylglutathione methylglyoxal-lyase (isomerizing) (EC 4.4.1.5), encoded by blon:BLIJ_0295 or cdf:CD630_11340 or pdu:PDUR_27595 or pdc:CDIF630_03933 or efc:EFAU004_01644.
- L-Lactate ⇌ D-Lactate in the cytosol. Lactate Racemase (EC 5.1.2.1), encoded by cdf:CD630_11700.
- NAD + D-Lactate ⇌ NADH + Pyruvate + H+ in the cytosol. D-Lactate Dehydrogenase (EC 1.1.1.28), encoded by cdf:CD630_03940.
- CoA + Pyruvate ⇌ Acetyl-CoA + Formate in the cytosol. Pyruvate Formate Lyase (EC 2.3.1.54), encoded by ctae:BGI42_07810 or cazo:G3A45_10220 or cdf:CD630_07590 or pca:Pcar_1397.
- H2O + ATP + Pyruvate → Phosphate + AMP + Phosphoenolpyruvate + 3 H+ in the cytosol. ATP:pyruvate, water phosphotransferase (EC 2.7.9.2), encoded by bsu:BSU35190.
- NTP + Pyruvate ⇌ NDP + Phosphoenolpyruvate + H+ in the cytosol. NTP:pyruvate O2-phosphotransferase (EC 2.7.1.40), encoded by cdc:CD196_3170.
- NAD + L-Malate ⇌ NADH + CO2 + Pyruvate in the cytosol. 'malic' enzyme (EC 1.1.1.38, 1.1.1.39), encoded by pdc:CDIF630_01141.
- ATP + Phosphate + Pyruvate → PPi + AMP + Phosphoenolpyruvate + 2 H+ in the cytosol. Ppdk (EC 2.7.9.1), encoded by cdc:CD196_2254.

Genes: paej:H70737_11670, cdf:CD630_27420, aaq:AOC05_04190, roc:HF520_14930, mett:CIT01_07950, hals:D7D81_11320, ckl:CKL_3322, cno:NT01CX_1846, cck:Ccar_10345, haxi:HAALTHF_35130n, asul:DFR86_10350, ctae:BGI42_07810, cazo:G3A45_10220, cdf:CD630_07590, pca:Pcar_1397, blon:BLIJ_0295, cdf:CD630_11340, pdu:PDUR_27595, pdc:CDIF630_03933, efc:EFAU004_01644, bsu:BSU35190, cdf:CD630_11700, cdf:CD630_03940, pdc:CDIF630_01141, cdc:CD196_3170, cdc:CD196_2254